Transport, extracellular in Mus musculus (part 21 of 39)
Subsystem of Mus musculus (SchroederLabWSU/ecMMU1868-TPS), a genome-scale metabolic model of Mus musculus. It holds 6163 reactions and 291 genes.

reaction | equation | compartment | EC | gene rule | PMID
SPHMYLN181161_hs_SECt: Transport of Sphingomyelin (D18:1/16:1) | Sm (D18:1/16:1), Sphingomyelin [cytoplasm] -> Sm (D18:1/16:1), Sphingomyelin [extracellular] | several | - | - | -
SPHMYLN18116_hs_ATPt_EXP_1: Transport of Sphingomyelin (D18:1/16:0), Active Transport | ATP [cytoplasm] + H2O [cytoplasm] + 0.670853 prot_A0A0G2JF49 [cytoplasm] + Sm (D18:1/16:0), Sphingomyelin [cytoplasm] -> ADP [cytoplasm] + H+ [cytoplasm] + Orthophosphate [cytoplasm] + Sm (D18:1/16:0), Sphingomyelin [extracellular] | several | - | Abcb1b | -
SPHMYLN18116_hs_ATPt_EXP_2: Transport of Sphingomyelin (D18:1/16:0), Active Transport | ATP [cytoplasm] + H2O [cytoplasm] + 2.17491 prot_Q3UDM1 [cytoplasm] + Sm (D18:1/16:0), Sphingomyelin [cytoplasm] -> ADP [cytoplasm] + H+ [cytoplasm] + Orthophosphate [cytoplasm] + Sm (D18:1/16:0), Sphingomyelin [extracellular] | several | - | Abcc1 | -
SPHMYLN18116_hs_SECt: Transport of Sphingomyelin (D18:1/16:0) | Sm (D18:1/16:0), Sphingomyelin [cytoplasm] -> Sm (D18:1/16:0), Sphingomyelin [extracellular] | several | - | - | -
SPHMYLN18117_hs_ATPt_EXP_1: Transport of Sphingomyelin (D18:1/17:0), Active | ATP [cytoplasm] + H2O [cytoplasm] + 0.670853 prot_A0A0G2JF49 [cytoplasm] + Sm (D18:1/17:0), Sphingomyelin [cytoplasm] -> ADP [cytoplasm] + H+ [cytoplasm] + Orthophosphate [cytoplasm] + Sm (D18:1/17:0), Sphingomyelin [extracellular] | several | - | Abcb1b | -
SPHMYLN18117_hs_ATPt_EXP_2: Transport of Sphingomyelin (D18:1/17:0), Active | ATP [cytoplasm] + H2O [cytoplasm] + 2.17491 prot_Q3UDM1 [cytoplasm] + Sm (D18:1/17:0), Sphingomyelin [cytoplasm] -> ADP [cytoplasm] + H+ [cytoplasm] + Orthophosphate [cytoplasm] + Sm (D18:1/17:0), Sphingomyelin [extracellular] | several | - | Abcc1 | -
SPHMYLN18117_hs_SECt: Transport of Sphingomyelin (D18:1/17:0) | Sm (D18:1/17:0), Sphingomyelin [cytoplasm] -> Sm (D18:1/17:0), Sphingomyelin [extracellular] | several | - | - | -
SPHMYLN181181_hs_ATPt_EXP_1: Transport of Sphingomyelin (D18:1/18:1), Active | ATP [cytoplasm] + H2O [cytoplasm] + 0.670853 prot_A0A0G2JF49 [cytoplasm] + Sm (D18:1/18:1), Sphingomyelin [cytoplasm] -> ADP [cytoplasm] + H+ [cytoplasm] + Orthophosphate [cytoplasm] + Sm (D18:1/18:1), Sphingomyelin [extracellular] | several | - | Abcb1b | -
SPHMYLN181181_hs_ATPt_EXP_2: Transport of Sphingomyelin (D18:1/18:1), Active | ATP [cytoplasm] + H2O [cytoplasm] + 2.17491 prot_Q3UDM1 [cytoplasm] + Sm (D18:1/18:1), Sphingomyelin [cytoplasm] -> ADP [cytoplasm] + H+ [cytoplasm] + Orthophosphate [cytoplasm] + Sm (D18:1/18:1), Sphingomyelin [extracellular] | several | - | Abcc1 | -
SPHMYLN181181_hs_SECt: Transport of Sphingomyelin (D18:1/18:1) | Sm (D18:1/18:1), Sphingomyelin [cytoplasm] -> Sm (D18:1/18:1), Sphingomyelin [extracellular] | several | - | - | -
SPHMYLN18118_hs_ATPt_EXP_1: Transport of Sphingomyelin (D18:1/18:0), Active | ATP [cytoplasm] + H2O [cytoplasm] + 0.670853 prot_A0A0G2JF49 [cytoplasm] + Sm (D18:1/18:0), Sphingomyelin [cytoplasm] -> ADP [cytoplasm] + H+ [cytoplasm] + Orthophosphate [cytoplasm] + Sm (D18:1/18:0), Sphingomyelin [extracellular] | several | - | Abcb1b | -
SPHMYLN18118_hs_ATPt_EXP_2: Transport of Sphingomyelin (D18:1/18:0), Active | ATP [cytoplasm] + H2O [cytoplasm] + 2.17491 prot_Q3UDM1 [cytoplasm] + Sm (D18:1/18:0), Sphingomyelin [cytoplasm] -> ADP [cytoplasm] + H+ [cytoplasm] + Orthophosphate [cytoplasm] + Sm (D18:1/18:0), Sphingomyelin [extracellular] | several | - | Abcc1 | -
SPHMYLN18118_hs_SECt: Transport of Sphingomyelin (D18:1/18:0) | Sm (D18:1/18:0), Sphingomyelin [cytoplasm] -> Sm (D18:1/18:0), Sphingomyelin [extracellular] | several | - | - | -
SPHMYLN181201_hs_ATPt_EXP_1: Transport of Sphingomyelin (D18:1/20:1), Active | ATP [cytoplasm] + H2O [cytoplasm] + 0.670853 prot_A0A0G2JF49 [cytoplasm] + Sm (D18:1/20:1), Sphingomyelin [cytoplasm] -> ADP [cytoplasm] + H+ [cytoplasm] + Orthophosphate [cytoplasm] + Sm (D18:1/20:1), Sphingomyelin [extracellular] | several | - | Abcb1b | -
SPHMYLN181201_hs_ATPt_EXP_2: Transport of Sphingomyelin (D18:1/20:1), Active | ATP [cytoplasm] + H2O [cytoplasm] + 2.17491 prot_Q3UDM1 [cytoplasm] + Sm (D18:1/20:1), Sphingomyelin [cytoplasm] -> ADP [cytoplasm] + H+ [cytoplasm] + Orthophosphate [cytoplasm] + Sm (D18:1/20:1), Sphingomyelin [extracellular] | several | - | Abcc1 | -
SPHMYLN181201_hs_SECt: Transport of Sphingomyelin (D18:1/20:1) | Sm (D18:1/20:1), Sphingomyelin [cytoplasm] -> Sm (D18:1/20:1), Sphingomyelin [extracellular] | several | - | - | -
SPHMYLN18120_hs_ATPt_EXP_1: Transport of Sphingomyelin (D18:1/20:0), Active | ATP [cytoplasm] + H2O [cytoplasm] + 0.670853 prot_A0A0G2JF49 [cytoplasm] + Sm (D18:1/20:0), Sphingomyelin [cytoplasm] -> ADP [cytoplasm] + H+ [cytoplasm] + Orthophosphate [cytoplasm] + Sm (D18:1/20:0), Sphingomyelin [extracellular] | several | - | Abcb1b | -
SPHMYLN18120_hs_ATPt_EXP_2: Transport of Sphingomyelin (D18:1/20:0), Active | ATP [cytoplasm] + H2O [cytoplasm] + 2.17491 prot_Q3UDM1 [cytoplasm] + Sm (D18:1/20:0), Sphingomyelin [cytoplasm] -> ADP [cytoplasm] + H+ [cytoplasm] + Orthophosphate [cytoplasm] + Sm (D18:1/20:0), Sphingomyelin [extracellular] | several | - | Abcc1 | -
SPHMYLN18120_hs_SECt: Transport of Sphingomyelin (D18:1/20:0) | Sm (D18:1/20:0), Sphingomyelin [cytoplasm] -> Sm (D18:1/20:0), Sphingomyelin [extracellular] | several | - | - | -
SPHMYLN18121_hs_ATPt_EXP_1: Transport of Sphingomyelin (D18:1/21:0), Active | ATP [cytoplasm] + H2O [cytoplasm] + 0.670853 prot_A0A0G2JF49 [cytoplasm] + Sm (D18:1/21:0), Sphingomyelin [cytoplasm] -> ADP [cytoplasm] + H+ [cytoplasm] + Orthophosphate [cytoplasm] + Sm (D18:1/21:0), Sphingomyelin [extracellular] | several | - | Abcb1b | -
SPHMYLN18121_hs_ATPt_EXP_2: Transport of Sphingomyelin (D18:1/21:0), Active | ATP [cytoplasm] + H2O [cytoplasm] + 2.17491 prot_Q3UDM1 [cytoplasm] + Sm (D18:1/21:0), Sphingomyelin [cytoplasm] -> ADP [cytoplasm] + H+ [cytoplasm] + Orthophosphate [cytoplasm] + Sm (D18:1/21:0), Sphingomyelin [extracellular] | several | - | Abcc1 | -
SPHMYLN18121_hs_SECt: Transport of Sphingomyelin (D18:1/21:0) | Sm (D18:1/21:0), Sphingomyelin [cytoplasm] -> Sm (D18:1/21:0), Sphingomyelin [extracellular] | several | - | - | -
SPHMYLN181221_hs_ATPt_EXP_1: Transport of Sphingomyelin (D18:1/22:1), Active | ATP [cytoplasm] + H2O [cytoplasm] + 0.670853 prot_A0A0G2JF49 [cytoplasm] + Sm (D18:1/22:1), Sphingomyelin [cytoplasm] -> ADP [cytoplasm] + H+ [cytoplasm] + Orthophosphate [cytoplasm] + Sm (D18:1/22:1), Sphingomyelin [extracellular] | several | - | Abcb1b | -
SPHMYLN181221_hs_ATPt_EXP_2: Transport of Sphingomyelin (D18:1/22:1), Active | ATP [cytoplasm] + H2O [cytoplasm] + 2.17491 prot_Q3UDM1 [cytoplasm] + Sm (D18:1/22:1), Sphingomyelin [cytoplasm] -> ADP [cytoplasm] + H+ [cytoplasm] + Orthophosphate [cytoplasm] + Sm (D18:1/22:1), Sphingomyelin [extracellular] | several | - | Abcc1 | -
SPHMYLN181221_hs_SECt: Transport of Sphingomyelin (D18:1/22:1) | Sm (D18:1/22:1), Sphingomyelin [cytoplasm] -> Sm (D18:1/22:1), Sphingomyelin [extracellular] | several | - | - | -
SPHMYLN18122_hs_ATPt_EXP_1: Transport of Sphingomyelin (D18:1/22:0), Active Transport | ATP [cytoplasm] + H2O [cytoplasm] + 0.670853 prot_A0A0G2JF49 [cytoplasm] + Sm (D18:1/22:0), Sphingomyelin [cytoplasm] -> ADP [cytoplasm] + H+ [cytoplasm] + Orthophosphate [cytoplasm] + Sm (D18:1/22:0), Sphingomyelin [extracellular] | several | - | Abcb1b | -
SPHMYLN18122_hs_ATPt_EXP_2: Transport of Sphingomyelin (D18:1/22:0), Active Transport | ATP [cytoplasm] + H2O [cytoplasm] + 2.17491 prot_Q3UDM1 [cytoplasm] + Sm (D18:1/22:0), Sphingomyelin [cytoplasm] -> ADP [cytoplasm] + H+ [cytoplasm] + Orthophosphate [cytoplasm] + Sm (D18:1/22:0), Sphingomyelin [extracellular] | several | - | Abcc1 | -
SPHMYLN18122_hs_SECt: Transport of Sphingomyelin (D18:1/22:0) | Sm (D18:1/22:0), Sphingomyelin [cytoplasm] -> Sm (D18:1/22:0), Sphingomyelin [extracellular] | several | - | - | -
SPHMYLN18123_hs_ATPt_EXP_1: Transport of Sphingomyelin (D18:1/23:0), Active | ATP [cytoplasm] + H2O [cytoplasm] + 0.670853 prot_A0A0G2JF49 [cytoplasm] + Sm (D18:1/23:0), Sphingomyelin [cytoplasm] -> ADP [cytoplasm] + H+ [cytoplasm] + Orthophosphate [cytoplasm] + Sm (D18:1/23:0), Sphingomyelin [extracellular] | several | - | Abcb1b | -
SPHMYLN18123_hs_ATPt_EXP_2: Transport of Sphingomyelin (D18:1/23:0), Active | ATP [cytoplasm] + H2O [cytoplasm] + 2.17491 prot_Q3UDM1 [cytoplasm] + Sm (D18:1/23:0), Sphingomyelin [cytoplasm] -> ADP [cytoplasm] + H+ [cytoplasm] + Orthophosphate [cytoplasm] + Sm (D18:1/23:0), Sphingomyelin [extracellular] | several | - | Abcc1 | -
SPHMYLN18123_hs_SECt: Transport of Sphingomyelin (D18:1/23:0) | Sm (D18:1/23:0), Sphingomyelin [cytoplasm] -> Sm (D18:1/23:0), Sphingomyelin [extracellular] | several | - | - | -
SPHMYLN1824_hs_ATPt_EXP_1: Transport of Sphingomyelin (D18:0/24:0), Active Transport | ATP [cytoplasm] + H2O [cytoplasm] + 0.670853 prot_A0A0G2JF49 [cytoplasm] + Sm (D18:0/24:0), Sphingomyelin [cytoplasm] -> ADP [cytoplasm] + H+ [cytoplasm] + Orthophosphate [cytoplasm] + Sm (D18:0/24:0), Sphingomyelin [extracellular] | several | - | Abcb1b | -
SPHMYLN1824_hs_ATPt_EXP_2: Transport of Sphingomyelin (D18:0/24:0), Active Transport | ATP [cytoplasm] + H2O [cytoplasm] + 2.17491 prot_Q3UDM1 [cytoplasm] + Sm (D18:0/24:0), Sphingomyelin [cytoplasm] -> ADP [cytoplasm] + H+ [cytoplasm] + Orthophosphate [cytoplasm] + Sm (D18:0/24:0), Sphingomyelin [extracellular] | several | - | Abcc1 | -
SPHMYLN1824_hs_SECt: Transport of Sphingomyelin (D18:0/24:0) | Sm (D18:0/24:0), Sphingomyelin [cytoplasm] -> Sm (D18:0/24:0), Sphingomyelin [extracellular] | several | - | - | -
SPHMYLN1825_hs_ATPt_EXP_1: Transport of Sphingomyelin (D18:0/25:0), Active Transport | ATP [cytoplasm] + H2O [cytoplasm] + 0.670853 prot_A0A0G2JF49 [cytoplasm] + Sm (D18:0/25:0), Sphingomyelin [cytoplasm] -> ADP [cytoplasm] + H+ [cytoplasm] + Orthophosphate [cytoplasm] + Sm (D18:0/25:0), Sphingomyelin [extracellular] | several | - | Abcb1b | -
SPHMYLN1825_hs_ATPt_EXP_2: Transport of Sphingomyelin (D18:0/25:0), Active Transport | ATP [cytoplasm] + H2O [cytoplasm] + 2.17491 prot_Q3UDM1 [cytoplasm] + Sm (D18:0/25:0), Sphingomyelin [cytoplasm] -> ADP [cytoplasm] + H+ [cytoplasm] + Orthophosphate [cytoplasm] + Sm (D18:0/25:0), Sphingomyelin [extracellular] | several | - | Abcc1 | -
SPHMYLN1825_hs_SECt: Transport of Sphingomyelin (D18:0/25:0) | Sm (D18:0/25:0), Sphingomyelin [cytoplasm] -> Sm (D18:0/25:0), Sphingomyelin [extracellular] | several | - | - | -
SPHMYLN_HsATPte_EXP_1: Extracellular Transport of Sphingomyeline, Active Transport | ATP [cytoplasm] + H2O [cytoplasm] + 0.670853 prot_A0A0G2JF49 [cytoplasm] + Sphingomyelin [cytoplasm] -> ADP [cytoplasm] + H+ [cytoplasm] + Orthophosphate [cytoplasm] + Sphingomyelin [extracellular] | several | - | Abcb1b | -
SPHMYLNtl2: Endocytosis of Sphingomyelin | ATP [lysosome] + H2O [lysosome] + Sphingomyelin [extracellular] -> ADP [lysosome] + H+ [lysosome] + Orthophosphate [lysosome] + Sphingomyelin [lysosome] | several | - | - | -
SPHMYLN_HsATPte_EXP_2: Extracellular Transport of Sphingomyeline, Active Transport | ATP [cytoplasm] + H2O [cytoplasm] + 2.17491 prot_Q3UDM1 [cytoplasm] + Sphingomyelin [cytoplasm] -> ADP [cytoplasm] + H+ [cytoplasm] + Orthophosphate [cytoplasm] + Sphingomyelin [extracellular] | several | - | Abcc1 | -
SPHMYLN_HsSECt: Transport of Sphingomyeline | Sphingomyelin [cytoplasm] -> Sphingomyelin [extracellular] | several | - | - | -
SPHMYLNte: Vesicle Transport of Sphingomyelin from Golgi to Extracellular | Sphingomyelin [Golgi] -> Sphingomyelin [extracellular] | several | - | - | -
SQLte: Transport of Squalene, Extracellular Space, within Chylomicron | Squalene [cytoplasm] -> Squalene [extracellular] | several | - | - | -
STN_ANTIGENt: Stn Antigen (Mucin O-Glycan) Export | Sialyl-Tn Antigen [Golgi] -> Sialyl-Tn Antigen [extracellular] | several | - | - | -
HMR_7184_REV: HMR 7184 (reversible) | Sialyl-Tn Antigen [extracellular] -> Sialyl-Tn Antigen [cytoplasm] | several | - | - | -
HMR_7184: HMR 7184 | Sialyl-Tn Antigen [cytoplasm] -> Sialyl-Tn Antigen [extracellular] | several | - | - | -
SUBGLYte: Transport of Suberyl-Glycine | Suberyl-Glycine [cytoplasm] -> Suberyl-Glycine [extracellular] | several | - | - | -
SUCACETOte: Transport of Succinylacetone | Succinylacetone [cytoplasm] -> Succinylacetone [extracellular] | several | - | - | -
TAGAT_Dt: D-tagatose uptake via diffusion | D-Tagatose [extracellular] -> D-Tagatose [cytoplasm] | several | - | - | -
TCYNTt: Thiocyanate transport via diffusion (cytosol to extracellular) | Thiocyanate [cytoplasm] -> Thiocyanate [extracellular] | several | - | - | -
THEXDDte: Transport of 7Z, 10Z-Hexadecadienoic Acid into Extracellular Space | ATP [cytoplasm] + H2O [cytoplasm] + 7Z,10Z-Hexadecadienoic Acid [cytoplasm] -> ADP [cytoplasm] + H+ [cytoplasm] + Orthophosphate [cytoplasm] + 7Z,10Z-Hexadecadienoic Acid [extracellular] | several | - | - | -
THMTPt_1: Thiamine Triphosphate Transport in via Anion Antiport | 3 H2O [extracellular] + 0.22315 prot_P41438 [cytoplasm] + Thiamine-Triphosphate [cytoplasm] -> 3 H2O [cytoplasm] + Thiamine-Triphosphate [extracellular] | several | - | Slc19a1 | -
THRNTt: Transport of L-Threonate by Active Transport | ATP [cytoplasm] + H2O [cytoplasm] + L-Threonate [cytoplasm] -> ADP [cytoplasm] + H+ [cytoplasm] + Orthophosphate [cytoplasm] + L-Threonate [extracellular] | several | - | - | -
TIGGLYte: Transport of Tiglylglycine, Extracellular | Tiglyl Glycine [cytoplasm] -> Tiglyl Glycine [extracellular] | several | - | - | -
TRIODTHYSUFt: Triiodothyronine sulfate transport (diffusion) | Triiodothyronine Sulfate [cytoplasm] -> Triiodothyronine Sulfate [extracellular] | several | - | - | -
TSTSTERONEGLCte: Glucuronidated compound transport | ATP [cytoplasm] + H2O [cytoplasm] + 2.17491 prot_Q3UDM1 [cytoplasm] + Testosterone 3-Glucosiduronic Acid [cytoplasm] -> ADP [cytoplasm] + H+ [cytoplasm] + Orthophosphate [cytoplasm] + Testosterone 3-Glucosiduronic Acid [extracellular] | several | - | Abcc1 | -
TXB2t: Transport of Thromboxane B2 | ATP [cytoplasm] + H2O [cytoplasm] + Thromboxane B2 [cytoplasm] -> ADP [cytoplasm] + H+ [cytoplasm] + Orthophosphate [cytoplasm] + Thromboxane B2 [extracellular] | several | - | - | -
TYMSFt: Tyramine O-sulfate transport (diffusion) | Tyramine O-Sulfate [cytoplasm] -> Tyramine O-Sulfate [extracellular] | several | - | - | -
VANILLACte: Secretion of Vanil-Lactate | Vanil-Lactate [cytoplasm] -> Vanil-Lactate [extracellular] | several | - | - | -
VITD3t: Vitamin D3 release | Calciol [cytoplasm] -> Calciol [extracellular] | several | - | - | -
XOL24OHte: Transport of (24S)-24-Hydroxycholesterol, Extracellular Space, within Lipoproteins | (24S)-24-Hydroxycholesterol [cytoplasm] -> (24S)-24-Hydroxycholesterol [extracellular] | several | - | - | -
XOL25OHte: Transport of 25-Hydroxycholesterol, Extracellular Space, within Lipoproteins | 25-Hydroxycholesterol [cytoplasm] -> 25-Hydroxycholesterol [extracellular] | several | - | - | -
XOL27OHte: Transport of 26-Hydroxycholesterol, Extracellular Space, within Lipoproteins | 27-Hydroxycholesterol [cytoplasm] -> 27-Hydroxycholesterol [extracellular] | several | - | - | -
XOLDIOLONEATP_EXP_1: Transport of 7Alpha, 12Alpha-Dihydroxycholest-4-En-3-One, Active Transport | ATP [cytoplasm] + H2O [cytoplasm] + 781.759 prot_Q9JL39 [cytoplasm] + 7Alpha,12Alpha-Dihydroxycholest-4-En-3-One [cytoplasm] -> ADP [cytoplasm] + H+ [cytoplasm] + Orthophosphate [cytoplasm] + 7Alpha,12Alpha-Dihydroxycholest-4-En-3-One [extracellular] | several | - | Abcb11 | -
XOLDIOLONEATP_EXP_2: Transport of 7Alpha, 12Alpha-Dihydroxycholest-4-En-3-One, Active Transport | ATP [cytoplasm] + H2O [cytoplasm] + 4.05595 prot_Q9CVX4 [cytoplasm] + 7Alpha,12Alpha-Dihydroxycholest-4-En-3-One [cytoplasm] -> ADP [cytoplasm] + H+ [cytoplasm] + Orthophosphate [cytoplasm] + 7Alpha,12Alpha-Dihydroxycholest-4-En-3-One [extracellular] | several | - | Abcc3 | -
YVITEt: Gamma-Tocopherol (Vit. E) transport | (+)-Gama-Tocopherol [extracellular] -> (+)-Gama-Tocopherol [cytoplasm] | several | - | - | -
r0813: ATP-binding Cassette (ABC) TCDB:3.A.1.208.9 | ATP [endoplasmic_reticulum] + Bis(Beta-Glucosyluronate)Bilirubin [endoplasmic_reticulum] + H2O [endoplasmic_reticulum] + 0.161367 prot_Q9CVX4 [cytoplasm] -> ADP [endoplasmic_reticulum] + Bis(Beta-Glucosyluronate)Bilirubin [extracellular] + H+ [endoplasmic_reticulum] + Orthophosphate [endoplasmic_reticulum] | several | - | Abcc3 | -
r0870: Facilitated diffusion | FAD [extracellular] -> FAD [cytoplasm] | several | - | - | -
r0870_REV: Facilitated diffusion (reversible) | FAD [cytoplasm] -> FAD [extracellular] | several | - | - | -
r0924: ATP-binding Cassette (ABC) TCDB:3.A.1.204.5 | ATP [endoplasmic_reticulum] + Cholesterol [endoplasmic_reticulum] + H2O [endoplasmic_reticulum] + 0.313096 prot_E9Q0P2 [cytoplasm] + 0.272114 prot_E9QA91 [cytoplasm] -> ADP [endoplasmic_reticulum] + Cholesterol [extracellular] + H+ [endoplasmic_reticulum] + Orthophosphate [endoplasmic_reticulum] | several | - | Abcg5 and Abcg8 | -
CHOLESTTDe_REV: CHOLESTTDe vesicular transport (reversible) | Cholesterol [extracellular] -> Cholesterol [cytoplasm] | several | - | - | -
CHOLESTTDe: CHOLESTTDe vesicular transport | Cholesterol [cytoplasm] -> Cholesterol [extracellular] | several | - | - | -
CHSTEROLt_EXP_1: Cholesterol efflux (ATP depedent) | ATP [cytoplasm] + Cholesterol [cytoplasm] + H2O [cytoplasm] + 136.45 prot_Q8BPY1 [cytoplasm] -> ADP [cytoplasm] + Cholesterol [extracellular] + H+ [cytoplasm] + Orthophosphate [cytoplasm] | several | - | Abca1 | -
CHSTEROLt_EXP_2: Cholesterol efflux (ATP depedent) | ATP [cytoplasm] + Cholesterol [cytoplasm] + H2O [cytoplasm] + 0.313096 prot_E9Q0P2 [cytoplasm] + 0.272114 prot_E9QA91 [cytoplasm] -> ADP [cytoplasm] + Cholesterol [extracellular] + H+ [cytoplasm] + Orthophosphate [cytoplasm] | several | - | Abcg5 and Abcg8 | -
r1017: Vesicular transport | ATP [peroxisome] + H2O [peroxisome] + Taurocholic acid [peroxisome] -> ADP [peroxisome] + H+ [peroxisome] + Orthophosphate [peroxisome] + Taurocholic acid [extracellular] | several | - | - | -
TCHOLABCtc: Bile Acid Transport by ABCa8 | ATP [cytoplasm] + H2O [cytoplasm] + 36.4788 prot_Q8K440 [cytoplasm] + Taurocholic acid [extracellular] -> ADP [cytoplasm] + H+ [cytoplasm] + Orthophosphate [cytoplasm] + Taurocholic acid [cytoplasm] | several | - | Abca8b | -
TCHOLAt3_EXP_1: ABC bile acid transporter | ATP [cytoplasm] + H2O [cytoplasm] + 0.91574 prot_Q9CVX4 [cytoplasm] + Taurocholic acid [cytoplasm] -> ADP [cytoplasm] + H+ [cytoplasm] + Orthophosphate [cytoplasm] + Taurocholic acid [extracellular] | several | - | Abcc3 | -
TCHOLAt2_EXP_1: Taurocholate transport via sodium cotransport | 2 Sodium [extracellular] + 328.493 prot_A0A8V5KH54 [cytoplasm] + Taurocholic acid [extracellular] -> 2 Sodium [cytoplasm] + Taurocholic acid [cytoplasm] | several | - | Slc10a1 | -
TCHOLAt3_EXP_2: ABC bile acid transporter | ATP [cytoplasm] + H2O [cytoplasm] + 254.921 prot_Q9JL39 [cytoplasm] + Taurocholic acid [cytoplasm] -> ADP [cytoplasm] + H+ [cytoplasm] + Orthophosphate [cytoplasm] + Taurocholic acid [extracellular] | several | - | Abcb11 | -
TCHOLAt2_EXP_2: Taurocholate transport via sodium cotransport | 2 Sodium [extracellular] + 2.04068 prot_P70172 [cytoplasm] + Taurocholic acid [extracellular] -> 2 Sodium [cytoplasm] + Taurocholic acid [cytoplasm] | several | - | Slc10a2 | -
TCHOLAte_REV: Bile acid intracellular transport (reversible) | Taurocholic acid [cytoplasm] -> Taurocholic acid [extracellular] | several | - | - | -
TCHOLAte: Bile acid intracellular transport | Taurocholic acid [extracellular] -> Taurocholic acid [cytoplasm] | several | - | - | -
r1015: Na (+)Bile Acid Symporter Active Transport | Sodium [extracellular] + 328.493 prot_A0A8V5KH54 [cytoplasm] + Taurocholic acid [extracellular] -> Sodium [cytoplasm] + Taurocholic acid [cytoplasm] | several | - | Slc10a1 | -
r1029: Vesicular transport | ATP [peroxisome] + H2O [peroxisome] + Taurochenodeoxycholate [peroxisome] -> ADP [peroxisome] + H+ [peroxisome] + Orthophosphate [peroxisome] + Taurochenodeoxycholate [extracellular] | several | - | - | -
r1116: ATP Exporter (ATP-E) TCDB:9.A.6.1.1 | ATP [cytoplasm] -> ATP [extracellular] | several | - | - | -
r1116_REV: ATP Exporter (ATP-E) TCDB:9.A.6.1.1 (reversible) | ATP [extracellular] -> ATP [cytoplasm] | several | - | - | -
r1501: Glycoside-Pentoside-Hexuronide (GPH):Cation Symporter TCDB:2.A.28.1.1 | Tauroursodeoxycholate [extracellular] + 2 Sodium [extracellular] + 914.203 prot_A0A8V5KH54 [cytoplasm] -> Tauroursodeoxycholate [cytoplasm] + 2 Sodium [cytoplasm] | several | - | Slc10a1 | -
r1502: Glycoside-Pentoside-Hexuronide (GPH):Cation Symporter TCDB:2.A.28.1.1 | Glycoursodeoxycholate [extracellular] + 2 Sodium [extracellular] + 781.496 prot_A0A8V5KH54 [cytoplasm] -> Glycoursodeoxycholate [cytoplasm] + 2 Sodium [cytoplasm] | several | - | Slc10a1 | -
r1527: ATP-binding Cassette (ABC) TCDB:3.A.1.211.1 | ATP [cytoplasm] + Decanoate (N-C10:0) [cytoplasm] + H2O [cytoplasm] + 4.98752 prot_Q8BPY1 [cytoplasm] -> ADP [cytoplasm] + Decanoate (N-C10:0) [extracellular] + H+ [cytoplasm] + Orthophosphate [cytoplasm] | several | - | Abca1 | -
r2136: Major Facilitator(MFS) TCDB:2.A.1.14.6 | Sodium [extracellular] + Orthophosphate [extracellular] + 1.54283 prot_Q61983 [cytoplasm] -> Sodium [cytoplasm] + Orthophosphate [cytoplasm] | several | - | Slc17a1 | -
12HPETATP: Transport of 12-Hydroperoxyeicosa-5, 8, 10, 14-Tetraenoate, by FATP | 12-Hydroperoxyeicosa-5,8,10,14-tetraenoate [cytoplasm] + ATP [cytoplasm] + H2O [cytoplasm] -> 12-Hydroperoxyeicosa-5,8,10,14-tetraenoate [extracellular] + ADP [cytoplasm] + H+ [cytoplasm] + Orthophosphate [cytoplasm] | several | - | - | -
12HPETUPKt: Transport of 12-Hydroperoxyeicosa-5, 8, 10, 14-Tetraenoate, by Diffusion | 12-Hydroperoxyeicosa-5,8,10,14-tetraenoate [extracellular] -> 12-Hydroperoxyeicosa-5,8,10,14-tetraenoate [cytoplasm] | several | - | - | -
12PPDRte: Assumed Passive Diffusion into Extracellular Space | (R)-Propane-1,2-Diol [cytoplasm] -> (R)-Propane-1,2-Diol [extracellular] | several | - | - | -
12PPDRte_REV: Assumed Passive Diffusion into Extracellular Space (reversible) | (R)-Propane-1,2-Diol [extracellular] -> (R)-Propane-1,2-Diol [cytoplasm] | several | - | - | -
13DAMPPte_EXP_1: Facilitated Diffusion Through Uniport Octs Transporters into Extracellular Space | Trimethylenediaminium [cytoplasm] + 24.7006 prot_A0A3B2WB35 [cytoplasm] -> Trimethylenediaminium [extracellular] | several | - | Slc22a1 | -
13DAMPPte_REV_EXP_1: Facilitated Diffusion Through Uniport Octs Transporters into Extracellular Space (reversible) | Trimethylenediaminium [extracellular] + 24.7006 prot_A0A3B2WB35 [cytoplasm] -> Trimethylenediaminium [cytoplasm] | several | - | Slc22a1 | -
13DAMPPte_EXP_2: Facilitated Diffusion Through Uniport Octs Transporters into Extracellular Space | Trimethylenediaminium [cytoplasm] + 11.0289 prot_O70577 [cytoplasm] -> Trimethylenediaminium [extracellular] | several | - | Slc22a2 | -
13DAMPPte_REV_EXP_2: Facilitated Diffusion Through Uniport Octs Transporters into Extracellular Space (reversible) | Trimethylenediaminium [extracellular] + 11.0289 prot_O70577 [cytoplasm] -> Trimethylenediaminium [cytoplasm] | several | - | Slc22a2 | -
13DAMPPte_EXP_3: Facilitated Diffusion Through Uniport Octs Transporters into Extracellular Space | Trimethylenediaminium [cytoplasm] + 21.3157 prot_A0A3B2W7B3 [cytoplasm] -> Trimethylenediaminium [extracellular] | several | - | Slc22a3 | -
13DAMPPte_REV_EXP_3: Facilitated Diffusion Through Uniport Octs Transporters into Extracellular Space (reversible) | Trimethylenediaminium [extracellular] + 21.3157 prot_A0A3B2W7B3 [cytoplasm] -> Trimethylenediaminium [cytoplasm] | several | - | Slc22a3 | -
13_CIS_RETNte: Transport of 13-Cis-Retinoate | 13-Cis-Retinoate [cytoplasm] -> 13-Cis-Retinoate [extracellular] | several | - | - | -
13_CIS_RETNte_REV: Transport of 13-Cis-Retinoate (reversible) | 13-Cis-Retinoate [extracellular] -> 13-Cis-Retinoate [cytoplasm] | several | - | - | -
15HPETATP: Transport of 15(S)-HPETE, Active Transport | 15S-Hydroperoxyeicosatetraenoate [cytoplasm] + ATP [cytoplasm] + H2O [cytoplasm] -> 15S-Hydroperoxyeicosatetraenoate [extracellular] + ADP [cytoplasm] + H+ [cytoplasm] + Orthophosphate [cytoplasm] | several | - | - | -
15HPETUPKt: Transport of 15(S)-HPETE, Diffusion | 15S-Hydroperoxyeicosatetraenoate [extracellular] -> 15S-Hydroperoxyeicosatetraenoate [cytoplasm] | several | - | - | -
1A25HVITD2t | 1-Alpha,25-Dihydroxyvitamin D2 [cytoplasm] -> 1-Alpha,25-Dihydroxyvitamin D2 [extracellular] | several | - | - | -
1A25HVITD2t_REV: 1A25HVITD2t (reversible) | 1-Alpha,25-Dihydroxyvitamin D2 [extracellular] -> 1-Alpha,25-Dihydroxyvitamin D2 [cytoplasm] | several | - | - | -
1MNCAMt: Transport of 1-Methylnicotinamide | 1-Methylnicotinamide [extracellular] -> 1-Methylnicotinamide [cytoplasm] | several | - | - | -
1MNCAMt_REV: Transport of 1-Methylnicotinamide (reversible) | 1-Methylnicotinamide [cytoplasm] -> 1-Methylnicotinamide [extracellular] | several | - | - | -
1MNCAMti: N1-Methylnicotinamide transport | 1-Methylnicotinamide [cytoplasm] + ATP [cytoplasm] + H2O [cytoplasm] -> 1-Methylnicotinamide [extracellular] + ADP [cytoplasm] + H+ [cytoplasm] + Orthophosphate [cytoplasm] | several | - | - | -
21HPRGNLONEt1: Transport of 21-Hydroxypregnenolone, Active Transport | 21-Hydroxypregnenolone [cytoplasm] + ATP [cytoplasm] + H2O [cytoplasm] -> 21-Hydroxypregnenolone [extracellular] + ADP [cytoplasm] + H+ [cytoplasm] + Orthophosphate [cytoplasm] | several | - | - | -
21HPRGNLONEt2_REV: Transport of 21-Hydroxypregnenolone, Diffusion (reversible) | 21-Hydroxypregnenolone [extracellular] -> 21-Hydroxypregnenolone [cytoplasm] | several | - | - | -
21HPRGNLONEt2: Transport of 21-Hydroxypregnenolone, Diffusion | 21-Hydroxypregnenolone [cytoplasm] -> 21-Hydroxypregnenolone [extracellular] | several | - | - | -
24NPHte: Xenobiotic transport | 2-Hydroxy-4-Nitrophenolate [extracellular] -> 2-Hydroxy-4-Nitrophenolate [cytoplasm] | several | - | - | -
24NPHte_REV: Xenobiotic transport (reversible) | 2-Hydroxy-4-Nitrophenolate [cytoplasm] -> 2-Hydroxy-4-Nitrophenolate [extracellular] | several | - | - | -
2H3MVte: Transport of 2-Hydroxy-3-Methyl-Valerate | 2-Hydroxy-3-Methyl-Valerate [cytoplasm] -> 2-Hydroxy-3-Methyl-Valerate [extracellular] | several | - | - | -
2H3MVte_REV: Transport of 2-Hydroxy-3-Methyl-Valerate (reversible) | 2-Hydroxy-3-Methyl-Valerate [extracellular] -> 2-Hydroxy-3-Methyl-Valerate [cytoplasm] | several | - | - | -
2HIVte: Transport of 2-Hydroxy-Isovalerate | 2-Hydroxy-Isovalerate [cytoplasm] -> 2-Hydroxy-Isovalerate [extracellular] | several | - | - | -
2HIVte_REV: Transport of 2-Hydroxy-Isovalerate (reversible) | 2-Hydroxy-Isovalerate [extracellular] -> 2-Hydroxy-Isovalerate [cytoplasm] | several | - | - | -
2HYOXPLCte: 2-Hydroxyphenylacetate Proton Symport, Cytosol | 2-Hydroxyphenylacetate [cytoplasm] + H+ [cytoplasm] + 1.71215 prot_P53986 [cytoplasm] -> 2-Hydroxyphenylacetate [extracellular] + H+ [extracellular] | several | - | Slc16a1 | -
2HYOXPLCte_REV: 2-Hydroxyphenylacetate Proton Symport, Cytosol (reversible) | 2-Hydroxyphenylacetate [extracellular] + H+ [extracellular] + 1.71215 prot_P53986 [cytoplasm] -> 2-Hydroxyphenylacetate [cytoplasm] + H+ [cytoplasm] | several | - | Slc16a1 | -
2MCITt: 2-methylcitrate transport via diffusion | 2-Methylcitrate [cytoplasm] -> 2-Methylcitrate [extracellular] | several | - | - | -
2MCITt_REV: 2-methylcitrate transport via diffusion (reversible) | 2-Methylcitrate [extracellular] -> 2-Methylcitrate [cytoplasm] | several | - | - | -
2OBUTt: Transport by Monocarboxylate Transporter-2 into Extracellular Space | 2-Oxobutanoate [extracellular] + H+ [extracellular] + 13.3701 prot_O70451 [cytoplasm] -> 2-Oxobutanoate [cytoplasm] + H+ [cytoplasm] | several | - | Slc16a7 | -
2OBUTt_REV: Transport by Monocarboxylate Transporter-2 into Extracellular Space (reversible) | 2-Oxobutanoate [cytoplasm] + H+ [cytoplasm] + 13.3701 prot_O70451 [cytoplasm] -> 2-Oxobutanoate [extracellular] + H+ [extracellular] | several | - | Slc16a7 | -
2PGtr: Transport of 2-Phospho-D-Glycerate | 2-Phospho-D-Glycerate [extracellular] -> 2-Phospho-D-Glycerate [cytoplasm] | several | - | - | -
2PGtr_REV: Transport of 2-Phospho-D-Glycerate (reversible) | 2-Phospho-D-Glycerate [cytoplasm] -> 2-Phospho-D-Glycerate [extracellular] | several | - | - | -
34DHOXMANDte_EXP_1: 3, 4-Dihydroxymandelate Transport, Cytosol | 3,4-Dihydroxymandelate [cytoplasm] + 5.53798 prot_O88909 [cytoplasm] -> 3,4-Dihydroxymandelate [extracellular] | several | - | Slc22a8 | -
34DHOXMANDte_REV_EXP_1: 3, 4-Dihydroxymandelate Transport, Cytosol (reversible) | 3,4-Dihydroxymandelate [extracellular] + 5.53798 prot_O88909 [cytoplasm] -> 3,4-Dihydroxymandelate [cytoplasm] | several | - | Slc22a8 | -
34DHOXMANDte_EXP_2: 3, 4-Dihydroxymandelate Transport, Cytosol | 3,4-Dihydroxymandelate [cytoplasm] + 41.7697 prot_Q8VC69 [cytoplasm] -> 3,4-Dihydroxymandelate [extracellular] | several | - | Slc22a6 | -
34DHOXMANDte_REV_EXP_2: 3, 4-Dihydroxymandelate Transport, Cytosol (reversible) | 3,4-Dihydroxymandelate [extracellular] + 41.7697 prot_Q8VC69 [cytoplasm] -> 3,4-Dihydroxymandelate [cytoplasm] | several | - | Slc22a6 | -
34DHOXPEGt: 3,4-Dihydroxyphenylethyleneglycol transport (diffusion) | 3,4-Dihydroxyphenylethyleneglycol [cytoplasm] -> 3,4-Dihydroxyphenylethyleneglycol [extracellular] | several | - | - | -
34DHOXPEGt_REV: 3,4-Dihydroxyphenylethyleneglycol transport (diffusion) (reversible) | 3,4-Dihydroxyphenylethyleneglycol [extracellular] -> 3,4-Dihydroxyphenylethyleneglycol [cytoplasm] | several | - | - | -
34DHPEt: Transport of 3, 4-Dihydroxyphenylethanol via Passive Diffusion | 3,4-Dihydroxyphenylethanol [extracellular] -> 3,4-Dihydroxyphenylethanol [cytoplasm] | several | - | - | -
34DHPEt_REV: Transport of 3, 4-Dihydroxyphenylethanol via Passive Diffusion (reversible) | 3,4-Dihydroxyphenylethanol [cytoplasm] -> 3,4-Dihydroxyphenylethanol [extracellular] | several | - | - | -
34DHPHAte_EXP_1: (3, 4-Dihydroxyphenyl)Acetate (Dopac) Transport, Cytosol | (3,4-Dihydroxyphenyl)Acetate [cytoplasm] + 1.37282 prot_O88909 [cytoplasm] -> (3,4-Dihydroxyphenyl)Acetate [extracellular] | several | - | Slc22a8 | -
34DHPHAte_REV_EXP_1: (3, 4-Dihydroxyphenyl)Acetate (Dopac) Transport, Cytosol (reversible) | (3,4-Dihydroxyphenyl)Acetate [extracellular] + 1.37282 prot_O88909 [cytoplasm] -> (3,4-Dihydroxyphenyl)Acetate [cytoplasm] | several | - | Slc22a8 | -
34DHPHAte_EXP_2: (3, 4-Dihydroxyphenyl)Acetate (Dopac) Transport, Cytosol | (3,4-Dihydroxyphenyl)Acetate [cytoplasm] + 3.98077 prot_Q8VC69 [cytoplasm] -> (3,4-Dihydroxyphenyl)Acetate [extracellular] | several | - | Slc22a6 | -
34DHPHAte_REV_EXP_2: (3, 4-Dihydroxyphenyl)Acetate (Dopac) Transport, Cytosol (reversible) | (3,4-Dihydroxyphenyl)Acetate [extracellular] + 3.98077 prot_Q8VC69 [cytoplasm] -> (3,4-Dihydroxyphenyl)Acetate [cytoplasm] | several | - | Slc22a6 | -
34HPLte: Transport of 3- (4-Hydroxyphenyl)Lactate | 3-(4-Hydroxyphenyl)Lactate [cytoplasm] + H+ [cytoplasm] -> 3-(4-Hydroxyphenyl)Lactate [extracellular] + H+ [extracellular] | several | - | - | -
34HPLte_REV: Transport of 3- (4-Hydroxyphenyl)Lactate (reversible) | 3-(4-Hydroxyphenyl)Lactate [extracellular] + H+ [extracellular] -> 3-(4-Hydroxyphenyl)Lactate [cytoplasm] + H+ [cytoplasm] | several | - | - | -
34HPPte: Transport of 3-(4-hydroxyphenyl)pyruvate | 3-(4-Hydroxyphenyl)Pyruvate [extracellular] -> 3-(4-Hydroxyphenyl)Pyruvate [cytoplasm] | several | - | - | -
34HPPte_REV: Transport of 3-(4-hydroxyphenyl)pyruvate (reversible) | 3-(4-Hydroxyphenyl)Pyruvate [cytoplasm] -> 3-(4-Hydroxyphenyl)Pyruvate [extracellular] | several | - | - | -
35DIODTYRte: Transport of 3, 5-Diiodo-L-Tyrosine | 3,5-Diiodo-L-Tyrosine [cytoplasm] + Sodium [extracellular] -> 3,5-Diiodo-L-Tyrosine [extracellular] + Sodium [cytoplasm] | several | - | - | -
35DIODTYRte_REV: Transport of 3, 5-Diiodo-L-Tyrosine (reversible) | 3,5-Diiodo-L-Tyrosine [extracellular] + Sodium [cytoplasm] -> 3,5-Diiodo-L-Tyrosine [cytoplasm] + Sodium [extracellular] | several | - | - | -
3AIBSYMPt: 3-Amino-Isobutyrate Transport, Sodium Symport | (S)-3-Aminoisobutyric Acid [extracellular] + 2 Sodium [extracellular] -> (S)-3-Aminoisobutyric Acid [cytoplasm] + 2 Sodium [cytoplasm] | several | - | - | -
3AIBSYMPt_REV: 3-Amino-Isobutyrate Transport, Sodium Symport (reversible) | (S)-3-Aminoisobutyric Acid [cytoplasm] + 2 Sodium [cytoplasm] -> (S)-3-Aminoisobutyric Acid [extracellular] + 2 Sodium [extracellular] | several | - | - | -
3AIBt1: 3-Amino-Isobutyrate Transport, Proton Symport | (S)-3-Aminoisobutyric Acid [extracellular] + H+ [extracellular] -> (S)-3-Aminoisobutyric Acid [cytoplasm] + H+ [cytoplasm] | several | - | - | -
3AIBt: 3-amino-isobutyrate transport | (S)-3-Aminoisobutyric Acid [cytoplasm] -> (S)-3-Aminoisobutyric Acid [extracellular] | several | - | - | -
3AIBt1_REV: 3-Amino-Isobutyrate Transport, Proton Symport (reversible) | (S)-3-Aminoisobutyric Acid [cytoplasm] + H+ [cytoplasm] -> (S)-3-Aminoisobutyric Acid [extracellular] + H+ [extracellular] | several | - | - | -
3ANTHRNtr: Transport of 3-Hydroxyanthranilate | 3-Hydroxyanthranilate [extracellular] -> 3-Hydroxyanthranilate [cytoplasm] | several | - | - | -
3ANTHRNtr_REV: Transport of 3-Hydroxyanthranilate (reversible) | 3-Hydroxyanthranilate [cytoplasm] -> 3-Hydroxyanthranilate [extracellular] | several | - | - | -
3HMPtd: Transport of 3-Hydroxy-2-Methylpropanoate, Diffusion | 3-Hydroxy-2-Methylpropanoate [cytoplasm] -> 3-Hydroxy-2-Methylpropanoate [extracellular] | several | - | - | -
3HMPtd_REV: Transport of 3-Hydroxy-2-Methylpropanoate, Diffusion (reversible) | 3-Hydroxy-2-Methylpropanoate [extracellular] -> 3-Hydroxy-2-Methylpropanoate [cytoplasm] | several | - | - | -
3HPPNOHGLUCte: Transport of 3- (3-Hydroxy-Phenyl)Propionate Hydroxy Derivative Glucuronide into Urine | 3-(3-Hydroxy-Phenyl)Propionate Hydroxy Derivative Glucuronide [cytoplasm] -> 3-(3-Hydroxy-Phenyl)Propionate Hydroxy Derivative Glucuronide [extracellular] | several | - | - | -
3HPPNOHGLUCte_REV: Transport of 3- (3-Hydroxy-Phenyl)Propionate Hydroxy Derivative Glucuronide into Urine (reversible) | 3-(3-Hydroxy-Phenyl)Propionate Hydroxy Derivative Glucuronide [extracellular] -> 3-(3-Hydroxy-Phenyl)Propionate Hydroxy Derivative Glucuronide [cytoplasm] | several | - | - | -
3HPPt: Transpot of 3-Hydroxypropionate | 3-Hydroxypropionate [cytoplasm] -> 3-Hydroxypropionate [extracellular] | several | - | - | -
3HPPt_REV: Transpot of 3-Hydroxypropionate (reversible) | 3-Hydroxypropionate [extracellular] -> 3-Hydroxypropionate [cytoplasm] | several | - | - | -
3ITYR_Lte: Transport of 3-Iodo-L-Tyrosine | 3-Iodo-L-Tyrosine [cytoplasm] + Sodium [extracellular] -> 3-Iodo-L-Tyrosine [extracellular] + Sodium [cytoplasm] | several | - | - | -
3ITYR_Lte_REV: Transport of 3-Iodo-L-Tyrosine (reversible) | 3-Iodo-L-Tyrosine [extracellular] + Sodium [cytoplasm] -> 3-Iodo-L-Tyrosine [cytoplasm] + Sodium [extracellular] | several | - | - | -
3MLDAt: 3MLDA extracellular transport via diffusion | 3-Methylimidazoleacetic Acid [cytoplasm] -> 3-Methylimidazoleacetic Acid [extracellular] | several | - | - | -
3MLDAt_REV: 3MLDA extracellular transport via diffusion (reversible) | 3-Methylimidazoleacetic Acid [extracellular] -> 3-Methylimidazoleacetic Acid [cytoplasm] | several | - | - | -
3MOBte: Transport of 3-methyl-2-oxobutanoate | 3-Methyl-2-Oxobutanoate [extracellular] -> 3-Methyl-2-Oxobutanoate [cytoplasm] | several | - | - | -
3MOBte_REV: Transport of 3-methyl-2-oxobutanoate (reversible) | 3-Methyl-2-Oxobutanoate [cytoplasm] -> 3-Methyl-2-Oxobutanoate [extracellular] | several | - | - | -
3MOPt: 3mop reversible trasport | 3-Methyl-2-Oxopentanoate [extracellular] -> 3-Methyl-2-Oxopentanoate [cytoplasm] | several | - | - | -
3MOPt_REV: 3mop reversible trasport (reversible) | 3-Methyl-2-Oxopentanoate [cytoplasm] -> 3-Methyl-2-Oxopentanoate [extracellular] | several | - | - | -
3MOXTYRESSte: 3-Methoxytyramine secretion via secretory vesicle (ATP driven) | 3 3-Methoxytyramine [cytoplasm] + 2 ATP [cytoplasm] + 2 H2O [cytoplasm] -> 3 3-Methoxytyramine [extracellular] + 2 ADP [cytoplasm] + 2 H+ [cytoplasm] + 2 Orthophosphate [cytoplasm] | several | - | - | -
3MOXTYRt_REV: Transport of 3-Methoxytyramine, Diffusion (reversible) | 3-Methoxytyramine [extracellular] -> 3-Methoxytyramine [cytoplasm] | several | - | - | -
3MOXTYRt: Transport of 3-Methoxytyramine, Diffusion | 3-Methoxytyramine [cytoplasm] -> 3-Methoxytyramine [extracellular] | several | - | - | -
3PGtr: Transport of 3-Phospho-D-Glycerate | 3-Phospho-D-Glycerate [extracellular] -> 3-Phospho-D-Glycerate [cytoplasm] | several | - | - | -
3PGtr_REV: Transport of 3-Phospho-D-Glycerate (reversible) | 3-Phospho-D-Glycerate [cytoplasm] -> 3-Phospho-D-Glycerate [extracellular] | several | - | - | -
3UIBtd: Transport of 3-Ureidoisobutyrate, Diffusion | 3-Ureidoisobutyrate [cytoplasm] -> 3-Ureidoisobutyrate [extracellular] | several | - | - | -
3UIBtd_REV: Transport of 3-Ureidoisobutyrate, Diffusion (reversible) | 3-Ureidoisobutyrate [extracellular] -> 3-Ureidoisobutyrate [cytoplasm] | several | - | - | -
4AABUTNt: Diffusion of 4-Acetamidobutanoate | 4-Acetamidobutanoate [extracellular] -> 4-Acetamidobutanoate [cytoplasm] | several | - | - | -